Gut microbiome atlas model msp_0659: Folate biosynthesis
Organism: Caecibacter massiliensis == Megasphaera hexanoica (metagenomic species pangenome msp_0659)
13 reactions.
The model file names no subsystems; reactions are grouped by the subsystem or pathway that their identifiers have in BiGG, VMH, KEGG or MetaCyc, so a group may be only a fragment of its pathway.

1. GTP 7,8-8,9-dihydrolase (rxn00302), EC 3.5.4.16
   H2O + GTP -> Formamidopyrimidine nucleoside triphosphate  (cytosol)

2. Formamidopyrimidine nucleoside triphosphate 7,8-8,9-dihydrolase (rxn03419), EC 3.5.4.16
   H2O + Formamidopyrimidine nucleoside triphosphate <-> Formate + H+ + 2,5-Diaminopyrimidine nucleoside triphosphate  (cytosol)

3. GTP 7,8-8,9-dihydrolase (rxn03421), EC 3.5.4.16, 6.-.-.-
   2,5-Diaminopyrimidine nucleoside triphosphate <-> 2,5-Diamino-6-(5'-triphosphoryl-3',4'-trihydroxy-2'-oxopentyl)- amino-4-oxopyrimidine  (cytosol)

4. 2-Amino-4-hydroxy-6-(erythro-1,2,3-trihydroxypropyl) (rxn03174), EC 3.5.4.16
   2,5-Diamino-6-(5'-triphosphoryl-3',4'-trihydroxy-2'-oxopentyl)- amino-4-oxopyrimidine -> H2O + 7,8-Dihydroneopterin 3'-triphosphate  (cytosol)

5. 2-Amino-4-hydroxy-6-(erythro-1,2,3-trihydroxypropyl) (rxn02986), EC 4.2.3.12
   7,8-Dihydroneopterin 3'-triphosphate <-> H+ + Triphosphate + 6-Pyruvoyltetrahydropterin  (cytosol)

6. 2-Amino-4-hydroxy-6-(erythro-1,2,3-trihydroxypropyl) (rxn03167), EC 3.1.3.1
   3 H2O + 7,8-Dihydroneopterin 3'-triphosphate -> 3 Phosphate + 3 H+ + Dihydroneopterin  (cytosol)

7. 2-Amino-4-hydroxy-6-(D-erythro-1,2,3-trihydroxypropyl)-7,8- (rxn02504), EC 4.1.2.25
   Dihydroneopterin <-> Glycolaldehyde + 6-hydroxymethyl dihydropterin  (cytosol)

8. 2-Amino-4-hydroxy-6-hydroxymethyl-7,8-dihydropteridine:4- (rxn02200), EC 2.5.1.15
   ABEE + 6-hydroxymethyl dihydropterin -> H2O + Dihydropteroate  (cytosol)

9. 7,8-dihydropteroate:L-glutamate ligase (ADP-forming) (rxn01603), EC 6.3.2.12, 6.3.2.17
   ATP + L-Glutamate + Dihydropteroate -> ADP + Phosphate + H+ + Dihydrofolate  (cytosol)

10. ATP:2-amino-4-hydroxy-6-hydroxymethyl-7,8-dihydropteridine (rxn02503), EC 2.7.6.3
   ATP + 6-hydroxymethyl dihydropterin -> AMP + 2-Amino-4-hydroxy-6-hydroxymethyl-7-8-dihydropteridinediphosphate  (cytosol)

11. 2-Amino-4-hydroxy-6-hydroxymethyl-7,8-dihydropteridine- (rxn02201), EC 2.5.1.15
   ABEE + 2-Amino-4-hydroxy-6-hydroxymethyl-7-8-dihydropteridinediphosphate -> PPi + Dihydropteroate  (cytosol)

12. Dihydroneopterin triphosphate pyrophosphatase (rxn03173), EC 3.6.1.-
   H2O + 7,8-Dihydroneopterin 3'-triphosphate -> PPi + Dihydroneopterin phosphate  (cytosol)

13. Tetrahydrofolate:L-glutamate gamma-ligase (ADP-forming) (rxn00689), EC 6.3.2.17
   ATP + L-Glutamate + Tetrahydrofolate -> ADP + Phosphate + H+ + THF-L-glutamate  (cytosol)